A KEGG organism pathway
Organism: Klebsiella sp. X13 (Prokaryotes > Bacteria > Enterobacteria > Klebsiella)
Derived from the reference map by orthology, which does not show that the pathway is active here.

[Reaction sequence 1]
1) UDP-N-acetyl-alpha-D-glucosamine => UDP-3-O-(3-hydroxytetradecanoyl)-N-acetylglucosamine. (3R)-3-Hydroxytetradecanoyl-[acyl-carrier protein] + UDP-N-acetyl-alpha-D-glucosamine <=> Acyl-carrier protein + UDP-3-O-(3-hydroxytetradecanoyl)-N-acetylglucosamine (R04567, EC 2.3.1.129). Catalysed by UDP-N-acetylglucosamine acyltransferase: DSD31_20875.
2) UDP-3-O-(3-hydroxytetradecanoyl)-N-acetylglucosamine => UDP-3-O-(3-hydroxytetradecanoyl)-D-glucosamine. UDP-3-O-(3-hydroxytetradecanoyl)-N-acetylglucosamine + H2O <=> UDP-3-O-(3-hydroxytetradecanoyl)-D-glucosamine + Acetate (R04587, EC 3.5.1.108). Catalysed by UDP-3-O-[3-hydroxymyristoyl] N-acetylglucosamine deacetylase: DSD31_21385.
3) UDP-3-O-(3-hydroxytetradecanoyl)-D-glucosamine => UDP-2,3-bis(3-hydroxytetradecanoyl)glucosamine. UDP-3-O-(3-hydroxytetradecanoyl)-D-glucosamine + (3R)-3-Hydroxytetradecanoyl-[acyl-carrier protein] <=> UDP-2,3-bis(3-hydroxytetradecanoyl)glucosamine + Acyl-carrier protein (R04550, EC 2.3.1.191). Catalysed by UDP-3-O-[3-hydroxymyristoyl] glucosamine N-acyltransferase: lpxD (DSD31_20885).
4) UDP-2,3-bis(3-hydroxytetradecanoyl)glucosamine => Lipid X. UDP-2,3-bis(3-hydroxytetradecanoyl)glucosamine + H2O <=> UMP + Lipid X (R04549, EC 3.6.1.54). Catalysed by UDP-2,3-diacylglucosamine hydrolase: lpxH (DSD31_19365).
5) UDP-2,3-bis(3-hydroxytetradecanoyl)glucosamine + Lipid X => Lipid A disaccharide. UDP-2,3-bis(3-hydroxytetradecanoyl)glucosamine + Lipid X <=> UDP + Lipid A disaccharide (R04606, EC 2.4.1.182). Catalysed by lipid-A-disaccharide synthase: DSD31_20870.
6) Lipid A disaccharide => 2,3,2'3'-Tetrakis(3-hydroxytetradecanoyl)-D-glucosaminyl-1,6-beta-D-glucosamine 1,4'-bisphosphate. ATP + Lipid A disaccharide <=> ADP + 2,3,2'3'-Tetrakis(3-hydroxytetradecanoyl)-D-glucosaminyl-1,6-beta-D-glucosamine 1,4'-bisphosphate (R04657, EC 2.7.1.130). Catalysed by tetraacyldisaccharide 4'-kinase: DSD31_16815.
7) 2,3,2'3'-Tetrakis(3-hydroxytetradecanoyl)-D-glucosaminyl-1,6-beta-D-glucosamine 1,4'-bisphosphate => 3-Deoxy-D-manno-octulosonyl-lipid IV(A). 2,3,2'3'-Tetrakis(3-hydroxytetradecanoyl)-D-glucosaminyl-1,6-beta-D-glucosamine 1,4'-bisphosphate + CMP-3-deoxy-D-manno-octulosonate <=> 3-Deoxy-D-manno-octulosonyl-lipid IV(A) + CMP (R04658, EC 2.4.99.12). Catalysed by 3-deoxy-D-manno-octulosonic-acid transferase: DSD31_00685.
8) 3-Deoxy-D-manno-octulosonyl-lipid IV(A) => KDO2-lipid IVA. 3-Deoxy-D-manno-octulosonyl-lipid IV(A) + CMP-3-deoxy-D-manno-octulosonate <=> KDO2-lipid IVA + CMP (R05074, EC 2.4.99.13). Catalysed by 3-deoxy-D-manno-octulosonic-acid transferase: DSD31_00685.
9) KDO2-lipid IVA => Lauroyl-KDO2-lipid IV(A). Dodecanoyl-[acyl-carrier protein] + KDO2-lipid IVA <=> Lauroyl-KDO2-lipid IV(A) + Acyl-carrier protein (R05146, EC 2.3.1.241). Catalysed by Kdo2-lipid IVA lauroyltransferase/acyltransferase: lpxL (DSD31_15940).
10) Lauroyl-KDO2-lipid IV(A) => KDO2-lipid A. Tetradecanoyl-[acp] + Lauroyl-KDO2-lipid IV(A) <=> KDO2-lipid A + Acyl-carrier protein (R05075, EC 2.3.1.243). Catalysed by lauroyl-Kdo2-lipid IVA myristoyltransferase: msbB (DSD31_09330).

[Further reactions]
1-Dephospho-KDO2-lipid A => 1-PEtN-KDO2-lipid A. Phosphatidylethanolamine + 1-Dephospho-KDO2-lipid A <=> Diacylglycerol + 1-PEtN-KDO2-lipid A (R12202, EC 2.7.8.43). Catalysed by lipid A ethanolaminephosphotransferase: DSD31_17580.
Undecaprenyl phosphate alpha-L-Ara4N + 2,3,2'3'-Tetrakis(3-hydroxytetradecanoyl)-D-glucosaminyl-1,6-beta-D-glucosamine 1,4'-bisphosphate => Lipid IIA. Undecaprenyl phosphate alpha-L-Ara4N + 2,3,2'3'-Tetrakis(3-hydroxytetradecanoyl)-D-glucosaminyl-1,6-beta-D-glucosamine 1,4'-bisphosphate <=> Lipid IIA + di-trans,poly-cis-Undecaprenyl phosphate (R09773, EC 2.4.2.43). Catalysed by 4-amino-4-deoxy-L-arabinose transferase: DSD31_01470.
Undecaprenyl phosphate alpha-L-Ara4N + Lipid IVB => Lipid IIB. Undecaprenyl phosphate alpha-L-Ara4N + Lipid IVB <=> Lipid IIB + di-trans,poly-cis-Undecaprenyl phosphate (R12207, EC 2.4.2.43). Catalysed by 4-amino-4-deoxy-L-arabinose transferase: DSD31_01470.
KDO2-lipid IVA => (9Z)-Hexadec-9-enoyl-KDO2-lipid IV(A). Hexadecenoyl-[acyl-carrier protein] + KDO2-lipid IVA <=> (9Z)-Hexadec-9-enoyl-KDO2-lipid IV(A) + Acyl-carrier protein (R10906, EC 2.3.1.242). Catalysed by KDO2-lipid IV(A) palmitoleoyltransferase: DSD31_15385.
(9Z)-Hexadec-9-enoyl-KDO2-lipid IV(A) => Palmitoleoyl-myristoyl-KDO2-lipid A. Tetradecanoyl-[acp] + (9Z)-Hexadec-9-enoyl-KDO2-lipid IV(A) <=> Palmitoleoyl-myristoyl-KDO2-lipid A + Acyl-carrier protein (R12197, EC 2.3.1.243). Catalysed by lauroyl-Kdo2-lipid IVA myristoyltransferase: msbB.
Undecaprenyl phosphate alpha-L-Ara4N + KDO2-lipid A => alpha-Kdo-(2->4)-alpha-Kdo-(2->6)-[4-P-L-Ara4N]-lipid A. KDO2-lipid A + Undecaprenyl phosphate alpha-L-Ara4N <=> alpha-Kdo-(2->4)-alpha-Kdo-(2->6)-[4-P-L-Ara4N]-lipid A + di-trans,poly-cis-Undecaprenyl phosphate (R09781, EC 2.4.2.43). Catalysed by 4-amino-4-deoxy-L-arabinose transferase: DSD31_01470.
KDO2-lipid A => KDO2-lipid A 1-diphosphate. di-trans,poly-cis-Undecaprenyl diphosphate + KDO2-lipid A <=> di-trans,poly-cis-Undecaprenyl phosphate + KDO2-lipid A 1-diphosphate (R11186, EC 2.7.4.29). Catalysed by Kdo2-lipid A phosphotransferase: DSD31_07870.
KDO2-lipid A => KDO2-lipid A 1-(2-aminoethyl diphosphate). Phosphatidylethanolamine + KDO2-lipid A <=> Diacylglycerol + KDO2-lipid A 1-(2-aminoethyl diphosphate) (R11555, EC 2.7.8.43). Catalysed by lipid A ethanolaminephosphotransferase: DSD31_17580.
KDO2-lipid A 1-(2-aminoethyl diphosphate) => KDO2-lipid A 1,4'-bis(2-aminoethyl diphosphate). Phosphatidylethanolamine + KDO2-lipid A 1-(2-aminoethyl diphosphate) <=> Diacylglycerol + KDO2-lipid A 1,4'-bis(2-aminoethyl diphosphate) (R11557, EC 2.7.8.43). Catalysed by lipid A ethanolaminephosphotransferase: DSD31_17580.
Octadecanoyl-[acyl-carrier protein] + H. pylori KDO2-lipid IVA <=> Stearoyl-KDO2-lipid IVA + Acyl-carrier protein (R12193, EC 2.3.1.-). Catalysed by Kdo2-lipid IVA lauroyltransferase/acyltransferase: lpxL.
3-Deoxy-D-manno-octulosonyl-lipid IV(A) + CMP-3-deoxy-D-manno-octulosonate <=> Di[3-deoxy-D-manno-octulosonyl]-lipid IV(A) + CMP (R06285, EC 2.4.99.13). Catalysed by 3-deoxy-D-manno-octulosonic-acid transferase: DSD31_00685.

[Other genes on the map]
DSD31_01130: kdo(2)-lipid
DSD31_09705: phospholipid:lipid
DSD31_18325: phospholipid:lipid
DSD31_00730: lipopolysaccharide heptosyltransferase RfaC [K02841; EC 2.4.99.23]
DSD31_00735: ADP-heptose--LPS heptosyltransferase RfaF [K02843; EC 2.4.99.24]
rfaQ (DSD31_00705): putative lipopolysaccharide heptosyltransferase III [K02849; EC 2.4.99.25]
DSD31_00690: glycosyltransferase [K19354; EC 2.4.1.-]
DSD31_00700: glycosyltransferase family 1 protein [K02844; EC 2.4.1.-]

The pathway described above: Lipopolysaccharide biosynthesis - Klebsiella sp. X13
KEGG pathway rao00540
Class: Metabolism > Glycan biosynthesis and metabolism

[Modules complete in this genome]
KDO2-lipid A biosynthesis, Raetz pathway, LpxL-LpxM type (M00060)
